Amino sugar and nucleotide sugar metabolism - Dyella sp. M7H15-1
KEGG pathway dye00520
Organism: Dyella sp. M7H15-1 (Prokaryotes > Bacteria > other Gammaproteobacteria > Dyella)
The steps and any description are KEGG's general ones. This genome's genes are matched to them by orthology.
Class: Metabolism > Glycan biosynthesis and metabolism

UDP-MurNAc biosynthesis, Fru-6P => UDP-MurNAc (module M00995, complete in this genome):
1) D-Fructose 6-phosphate => D-Glucosamine 6-phosphate. L-Glutamine + D-Fructose 6-phosphate <=> L-Glutamate + D-Glucosamine 6-phosphate (R00768, EC 2.6.1.16). Catalysed by glutamine---fructose-6-phosphate transaminase (isomerizing): glmS (EO087_08550), EO087_10755.
2) D-Glucosamine 6-phosphate <=> alpha-D-Glucosamine 1-phosphate. alpha-D-Glucosamine 1-phosphate <=> D-Glucosamine 6-phosphate (R02060, EC 5.4.2.10). Catalysed by phosphoglucosamine mutase: EO087_16070.
3) alpha-D-Glucosamine 1-phosphate => N-Acetyl-alpha-D-glucosamine 1-phosphate. Acetyl-CoA + alpha-D-Glucosamine 1-phosphate <=> CoA + N-Acetyl-alpha-D-glucosamine 1-phosphate (R05332, EC 2.3.1.157). Catalysed by bifunctional UDP-N-acetylglucosamine pyrophosphorylase / glucosamine-1-phosphate N-acetyltransferase: glmU (EO087_10960).
4) N-Acetyl-alpha-D-glucosamine 1-phosphate => UDP-N-acetyl-alpha-D-glucosamine. UTP + N-Acetyl-alpha-D-glucosamine 1-phosphate <=> Diphosphate + UDP-N-acetyl-alpha-D-glucosamine (R00416, EC 2.7.7.23). Catalysed by bifunctional UDP-N-acetylglucosamine pyrophosphorylase / glucosamine-1-phosphate N-acetyltransferase: glmU.
5) UDP-N-acetyl-alpha-D-glucosamine => UDP-N-acetyl-3-(1-carboxyvinyl)-D-glucosamine. Phosphoenolpyruvate + UDP-N-acetyl-alpha-D-glucosamine <=> UDP-N-acetyl-3-(1-carboxyvinyl)-D-glucosamine + Orthophosphate (R00660, EC 2.5.1.7). Catalysed by UDP-N-acetylglucosamine 1-carboxyvinyltransferase: murA (EO087_01500).
6) UDP-N-acetyl-3-(1-carboxyvinyl)-D-glucosamine => UDP-N-acetylmuramate. UDP-N-acetylmuramate + NAD+ <=> UDP-N-acetyl-3-(1-carboxyvinyl)-D-glucosamine + NADH + H+ (R03191, EC 1.3.1.98). Catalysed by UDP-N-acetylmuramate dehydrogenase: EO087_03555. Alternatively: UDP-N-acetylmuramate + NADP+ <=> UDP-N-acetyl-3-(1-carboxyvinyl)-D-glucosamine + NADPH + H+ (R03192, EC 1.3.1.98). Catalysed by UDP-N-acetylmuramate dehydrogenase: EO087_03555.

UDP-MurNAc biosynthesis, anhMurNAc => UDP-MurNAc (module M00996, complete in this genome):
1) 1,6-Anhydro-N-acetyl-beta-muramate => N-Acetylmuramic acid 6-phosphate. ATP + 1,6-Anhydro-N-acetyl-beta-muramate + H2O <=> ADP + N-Acetylmuramic acid 6-phosphate (R12755, EC 2.7.1.170). Catalysed by anhydro-N-acetylmuramic acid kinase: EO087_12345.
2) N-Acetylmuramic acid 6-phosphate => N-Acetylmuramate. N-Acetylmuramic acid 6-phosphate + H2O <=> N-Acetylmuramate + Orthophosphate (R11785, EC 3.1.3.105). Catalysed by N-acetyl-D-muramate 6-phosphate phosphatase: gph (EO087_08270).
3) N-Acetylmuramate => N-Acetylmuramic acid alpha-1-phosphate. N-Acetylmuramate + ATP <=> N-Acetylmuramic acid alpha-1-phosphate + ADP (R11024, EC 2.7.1.221). Catalysed by N-acetylmuramate 1-kinase: EO087_01090.
4) N-Acetylmuramic acid alpha-1-phosphate => UDP-N-acetylmuramate. N-Acetylmuramic acid alpha-1-phosphate + UTP <=> UDP-N-acetylmuramate + Diphosphate (R11025, EC 2.7.7.99). Catalysed by N-acetyl-alpha-D-muramate 1-phosphate uridylyltransferase: EO087_01085.

UDP-Glc biosynthesis, Glc => UDP-Glc (module M00549, complete in this genome):
1) alpha-D-Glucose => alpha-D-Glucose 6-phosphate. ATP + alpha-D-Glucose <=> ADP + alpha-D-Glucose 6-phosphate (R01786, EC 2.7.1.2). Catalysed by glucokinase: glk (EO087_10740), glk (EO087_13990).
2) alpha-D-Glucose 6-phosphate <=> D-Glucose 1-phosphate. D-Glucose 1-phosphate <=> alpha-D-Glucose 6-phosphate (R00959, EC 5.4.2.2). Catalysed by phosphomannomutase / phosphoglucomutase: EO087_12315, EO087_14120.
3) D-Glucose 1-phosphate <=> UDP-glucose. UTP + D-Glucose 1-phosphate <=> Diphosphate + UDP-glucose (R00289, EC 2.7.7.9). Catalysed by UTP--glucose-1-phosphate uridylyltransferase: galU (EO087_03200).

GDP-D-Rha4N biosynthesis, Fru-6P => GDP-D-Rha4N (module M01006, complete in this genome):
1) D-Fructose 6-phosphate <=> D-Mannose 6-phosphate. D-Mannose 6-phosphate <=> D-Fructose 6-phosphate (R00772, EC 5.3.1.8). Catalysed by mannose-1-phosphate guanylyltransferase / mannose-6-phosphate isomerase: EO087_13800.
2) D-Mannose 6-phosphate <=> D-Mannose 1-phosphate (R01818, EC 5.4.2.8). Catalysed by phosphomannomutase / phosphoglucomutase: EO087_12315, EO087_14120.
3) D-Mannose 1-phosphate <=> GDP-mannose. GTP + D-Mannose 1-phosphate <=> Diphosphate + GDP-mannose (R00885, EC 2.7.7.13). Catalysed by mannose-1-phosphate guanylyltransferase / mannose-6-phosphate isomerase: EO087_13800.
4) GDP-mannose => GDP-4-dehydro-6-deoxy-D-mannose. GDP-mannose <=> GDP-4-dehydro-6-deoxy-D-mannose + H2O (R00888, EC 4.2.1.47). Catalysed by GDPmannose 4,6-dehydratase: gmd (EO087_14110).
5) GDP-4-dehydro-6-deoxy-D-mannose => GDP-4-amino-4,6-dideoxy-alpha-D-mannose. GDP-4-amino-4,6-dideoxy-alpha-D-mannose + 2-Oxoglutarate <=> GDP-4-dehydro-6-deoxy-D-mannose + L-Glutamate (R10460, EC 2.6.1.102). Catalysed by perosamine synthetase: EO087_14145.

UDP-GlcA/GalA biosynthesis, UDP-Glc => UDP-GlcA => UDP-GalA (module M00999, complete in this genome):
1) UDP-glucose => UDP-glucuronate. UDP-glucose + H2O + 2 NAD+ <=> UDP-glucuronate + 2 NADH + 2 H+ (R00286, EC 1.1.1.22). Catalysed by UDPglucose 6-dehydrogenase: EO087_14550.
2) UDP-glucuronate <=> UDP-D-galacturonate (R01385, EC 5.1.3.6). Catalysed by UDP-glucuronate 4-epimerase: EO087_08165, EO087_12275.

Further reactions:
* UDP-N-acetyl-alpha-D-glucosamine <=> UDP-N-acetyl-D-mannosamine (R00420, EC 5.1.3.14). Catalysed by UDP-N-acetylglucosamine 2-epimerase (non-hydrolysing): EO087_15035.
* Chitin => N-Acetyl-D-glucosamine. Chitin + H2O <=> N-Acetyl-D-glucosamine + Chitin (R01206, EC 3.2.1.14). Catalysed by chitinase: EO087_05020.
* N-Acetyl-D-glucosamine 6-phosphate => D-Glucosamine 6-phosphate. N-Acetyl-D-glucosamine 6-phosphate + H2O <=> D-Glucosamine 6-phosphate + Acetate (R02059, EC 3.5.1.25). Catalysed by N-acetylglucosamine-6-phosphate deacetylase: nagA (EO087_10760).
* N-Acetyl-D-glucosamine => N-Acetyl-alpha-D-glucosamine 1-phosphate. N-Acetyl-D-glucosamine + ATP <=> N-Acetyl-alpha-D-glucosamine 1-phosphate + ADP (R08968, EC 2.7.1.162, 2.7.1.-). Catalysed by N-acetylmuramate 1-kinase: EO087_01090.
* Chitin => Chitobiose. Chitin + H2O <=> Chitobiose + Chitin (R02334, EC 3.2.1.14). Catalysed by chitinase: EO087_05020.
* Chitobiose => N-Acetyl-D-glucosamine. Chitobiose + H2O <=> 2 N-Acetyl-D-glucosamine (R00022, EC 3.2.1.52). Catalysed by beta-N-acetylhexosaminidase: nagZ (EO087_14640).
* alpha-D-Glucose 6-phosphate <=> beta-D-Fructose 6-phosphate (R02740, EC 5.3.1.9). Catalysed by glucose-6-phosphate isomerase: EO087_11270.
* alpha-D-Glucose 6-phosphate <=> D-Fructose 6-phosphate (R13199, EC 5.3.1.9). Catalysed by glucose-6-phosphate isomerase: EO087_11270.
* D-Glucose 1-phosphate => dTDP-glucose. dTTP + D-Glucose 1-phosphate <=> Diphosphate + dTDP-glucose (R02328, EC 2.7.7.24). Catalysed by glucose-1-phosphate thymidylyltransferase: rfbA (EO087_13815).
* D-Mannose => D-Mannose 6-phosphate. Protein N(pi)-phospho-L-histidine + D-Mannose <=> Protein histidine + D-Mannose 6-phosphate (R02630, EC 2.7.1.191). Catalysed by mannose PTS system EIIA component: EO087_01445.
* D-Fructose => D-Fructose 6-phosphate. ATP + D-Fructose <=> ADP + D-Fructose 6-phosphate (R00760, EC 2.7.1.4). Catalysed by fructokinase: EO087_10210.

Modules complete in this genome:
* UDP-Glc biosynthesis, Glc => UDP-Glc (M00549)
* UDP-GlcNAc biosynthesis, prokaryotes, Fru-6P => UDP-GlcNAc (M00909)
* UDP-MurNAc biosynthesis, Fru-6P => UDP-MurNAc (M00995)
* UDP-GlcA/GalA biosynthesis, UDP-Glc => UDP-GlcA => UDP-GalA (M00999)
* GDP-D-Rha4N biosynthesis, Fru-6P => GDP-D-Rha4N (M01006)
* UDP-MurNAc biosynthesis, anhMurNAc => UDP-MurNAc (M00996)
* GDP-Man biosynthesis, Fru-6P => GDP-Man (M01000)
